A KEGG organism pathway
Organism: Sphingobacterium sp. R2 (Prokaryotes > Bacteria > Bacteroidota > Sphingobacterium)
Derived from the reference map by orthology, which does not show that the pathway is active here.
Only part of this genome's gene assignments is listed here.

Reactions:
3-Hydroxyanthranilate => Cinnavalininate. 2 3-Hydroxyanthranilate + 4 Oxygen <=> Cinnavalininate + 2 Superoxide + 2 Hydrogen peroxide + 2 H+ (R02670, EC 1.11.1.21, 1.11.1.6). Catalysed by catalase: VXM68_15345; catalase-peroxidase: katG (VXM68_20110).
2-Oxoadipate => Glutaryl-CoA. 2-Oxoadipate + CoA + NAD+ <=> Glutaryl-CoA + CO2 + NADH + H+ (R01933, EC 1.2.1.-). Catalysed by dihydrolipoyl dehydrogenase: lpdA (VXM68_09025), lpdA (VXM68_09040); 2-oxoglutarate dehydrogenase E2 component (dihydrolipoamide succinyltransferase): VXM68_09875.
Glutaryl-CoA => Crotonoyl-CoA. Glutaryl-CoA + Electron-transferring flavoprotein <=> Crotonoyl-CoA + Reduced electron-transferring flavoprotein + CO2 (R02488, EC 1.3.8.6). Catalysed by glutaryl-CoA dehydrogenase: VXM68_01365.

Name of this pathway: Tryptophan metabolism - Sphingobacterium sp. R2
KEGG pathway sprz00380
Class: Metabolism > Amino acid metabolism
